Glyoxylate and dicarboxylate metabolism in Gardnerella vaginalis
Subsystem of 2702.328 (emmamglass/Gardnerella_Pangenome), a genome-scale metabolic model of Gardnerella vaginalis. It holds 3 reactions and 4 genes.
The model file names no subsystems; reactions are grouped by the subsystem or pathway that their identifiers have in BiGG, VMH, KEGG or MetaCyc, so a group may be only a fragment of its pathway.
Gene identifiers with a prefix, such as gvh:HMPREF9231_0868, appear to be sequence matches in KEGG and can belong to other species.

reaction | equation | compartment | EC | gene rule | PMID
1,2-Ethanediol:Nad+ Oxidoreductase | 1,2-Ethanediol + NAD <=> Glycolaldehyde + NADH + H+ | cytosol | 1.1.1.77 | gvh:HMPREF9231_0868 | -
Phosphoglycolate Phosphatase, Glyoxysomal | 2-Phosphoglycolate + H2O => Phosphate + Glycolate | cytosol | 3.1.3.18 | gvh:HMPREF9231_0751 or cgy:CGLY_10085 | -
Formyltetrahydrofolate Hydrolase | H2O + 10-Formyltetrahydrofolate <=> Formate + H+ + Tetrahydrofolate | cytosol | 3.5.1.10 | hae:halTADL_3051 | -